Riboflavin metabolism in an organism or community that the file does not name
Subsystem of SRR9206455.asm1 (Gibbons-Lab/2021_microbiome_course_data), a genome-scale metabolic model of an organism or community that the file does not name. It holds 3 reactions and 4 genes.
The model file names no subsystems; reactions are grouped by the subsystem or pathway that their identifiers have in BiGG, VMH, KEGG or MetaCyc, so a group may be only a fragment of its pathway.

- FMN C17H19N4O9P + H2O → Phosphate + Riboflavin C17H20N4O6 in the cytosol. Acid phosphatase (FMN) (EC 3.1.3.102, 3.1.3.2), encoded by k141_46_309 or k141_47_55.
- GTP + 3 H2O → 2 5 Diamino 6 hydroxy 4 5 phosphoribosylamino pyrimidine + Formate + 2 H+ + Diphosphate in the cytosol. GTP cyclohydrolase II, encoded by k141_58_81.
- 2 5 Diamino 6 hydroxy 4 5 phosphoribosylamino pyrimidine + H2O + H+ → 5-Amino-6-(5'-phosphoribosylamino)uracil + Ammonium in the cytosol. Diaminohydroxyphosphoribosylaminopyrimidine deaminase, encoded by k141_56_35.

Genes: k141_46_309, k141_47_55, k141_56_35, k141_58_81